One subsystem of blankName (saracardoso/Metabolic_Models), a genome-scale metabolic model of Homo sapiens: 37 reactions and 46 genes.

reaction | equation | compartment | EC | gene rule | PMID
MAR04239 | 2-oxoadipate + CoA + NAD+ -> CO2 + glutaryl-CoA + NADH | mitochondria | 1.2.4.2 | DLD and OGDH and DLST | 10676873
Acyl Coenzyme A Dehydrogenase for Glutaryl Coenzyme A, Forming Trans-Delta-2-Glutaryl Coenzyme A | FAD + glutaryl-CoA -> FADH2 + Trans-Delta-2-Glutaryl Coenzyme A | mitochondria | - | - | 16573641, 18348873, 16111821
Acyl Coenzyme A Dehydrogenase for Glutaryl Coenzyme A, Forming 3-Hydroxy-Glutaryl Coenzyme A | H2O + Trans-Delta-2-Glutaryl Coenzyme A -> 3-Hydroxy-Glutaryl Coenzyme A | mitochondria | - | - | 16573641, 18348873, 16111821
Formation of 3-Hydroxy-Glutarate | H2O + 3-Hydroxy-Glutaryl Coenzyme A -> CoA + H+ + 3-Hydroxy-Glutarate | mitochondria | - | - | 16573641, 18348873, 16111821
Formation of Glutaconyl Coenzyme A | FAD + glutaryl-CoA -> FADH2 + Glutaconyl Coenzyme A | mitochondria | - | - | 16573641, 18348873, 16111821, 15922108 Closed in the default model.
Formation of Glutaconic Acid | H2O + Glutaconyl Coenzyme A -> CoA + H+ + Glutaconate | mitochondria | - | - | 16573641, 18348873, 16111821, 15922108 Closed in the default model.
MAR04596 | 2-oxoadipate + glutamate -> AKG + L-2-aminoadipate | cytosol | 2.6.1.39 | AADAT | 8087205 Closed in the default model.
MAR06979 | AKG + N6,N6,N6-trimethyl-L-lysine + O2 -> 3-hydroxy-N6,N6,N6-trimethyl-L-lysine + CO2 + succinate | cytosol | 1.14.11.8 | TMLHE | -
MAR06980 | 3-hydroxy-N6,N6,N6-trimethyl-L-lysine + H+ -> 4-trimethylammoniobutanal + glycine | cytosol | 2.1.2.1 | SHMT2 | -
MAR06981 | 4-trimethylammoniobutanal + H2O + NAD+ -> gamma-butyrobetaine + 2 H+ + NADH | cytosol | 1.2.1.47 | ALDH9A1 | -
MAR06982 | AKG + gamma-butyrobetaine + O2 -> CO2 + L-carnitine + succinate | cytosol | 1.4.11.1 | BBOX1 | -
MAR04599 | 2-oxoadipate + H+ + lipoamide -> CO2 + S-glutaryldihydrolipoamide | mitochondria | 1.2.4.2 | OGDH or DHTKD1 or OGDHL | 10676873 Closed in the default model.
MAR06415 | CoA + S-glutaryldihydrolipoamide -> dihydrolipoamide + glutaryl-CoA | mitochondria | 2.3.1.61 | DLST | 9620315 Closed in the default model.
MAR04740 | 1-piperideine-6-carboxylate + H+ + H2O -> 2-aminoadipate 6-semialdehyde | cytosol | 1.14.17.1 | - | 3443096, 3443096, 7759508, 7759508, 9763470, 3443096, 7759508, 3443096, 9763470, 7759508, 3443096, 9763470, 7759508, 9763470, 3443096, 9763470, 7759508, 3443096, 3443096, 9763470, 7759508, 9763470, 7759508, 3443096, 9763470, 7759508, 3443096, 9763470, 7759508, 9763470 Closed in the default model.
MAR04737 | 2-aminoadipate 6-semialdehyde + H2O + NAD+ -> 2 H+ + L-2-aminoadipate + NADH | cytosol | 1.2.1.31 | ALDH7A1 | 2160277 Closed in the default model.
MAR08017 | H2O + lysine + O2 -> 6-amino-2-oxohexanoate + H+ + H2O2 + NH3 | peroxisome | - | - | -
MAR08018 | 6-amino-2-oxohexanoate -> delta1-piperideine-2-carboxylate + H2O | peroxisome | - | - | -
MAR08019 | delta1-piperideine-2-carboxylate + H+ + NADH -> L-pipecolate + NAD+ | peroxisome | - | - | -
MAR08021 | L-pipecolate + O2 -> 1-piperideine-6-carboxylate + H+ + H2O2 | peroxisome | 1.5.3.1, 1.5.3.7 | PIPOX | - Closed in the default model.
MAR08025 | [protein]-L-lysine + SAM -> H+ + histone-N6-methyl-L-lysine + SAH | nucleus | 2.1.1.43 | (KMT2C and KMT2B) or (KMT2C and KMT2D) or KMT2E or SETD1A or SUV39H1 or DOT1L or EZH2 or EZH1 or NSD2 or KMT5B or ASH1L or KMT2A or KMT5C or SETDB2 or SETD1B or SETDB1 or SETD7 or NSD3 or SUV39H2 or NSD1 or SETMAR or EHMT1 or SETD2 or KMT5A or EHMT2 | -
MAR08026 | histone-N6-methyl-L-lysine + SAM -> [protein]-N6,N6-dimethyl-L-lysine + H+ + SAH | nucleus | 2.1.1.43 | (KMT2C and KMT2B) or (KMT2C and KMT2D) or KMT2E or SETD1A or SUV39H1 or DOT1L or EZH2 or EZH1 or NSD2 or KMT5B or ASH1L or KMT2A or KMT5C or SETDB2 or SETD1B or SETDB1 or SETD7 or NSD3 or SUV39H2 or NSD1 or SETMAR or EHMT1 or SETD2 or KMT5A or EHMT2 | -
MAR08027 | [protein]-N6,N6-dimethyl-L-lysine + SAM -> [protein]-N6,N6,N6-trimethyl-L-lysine + H+ + SAH | nucleus | 2.1.1.43 | (KMT2C and KMT2B) or (KMT2C and KMT2D) or KMT2E or SETD1A or SUV39H1 or DOT1L or EZH2 or EZH1 or NSD2 or KMT5B or ASH1L or KMT2A or KMT5C or SETDB2 or SETD1B or SETDB1 or SETD7 or NSD3 or SUV39H2 or NSD1 or SETMAR or EHMT1 or SETD2 or KMT5A or EHMT2 | -
MAR08029 | [protein]-N6,N6,N6-trimethyl-L-lysine + H2O -> H+ + N6,N6,N6-trimethyl-L-lysine + [protein] | endoplasmic reticulum | 3.4.21.89, 3.4.-.- | SPCS1 and SPCS2 and SPCS3 and SEC11A and SEC11C | -
Hydroxylation of 2-Oxoadipate | 2-oxoadipate + H+ + NADH -> NAD+ + 2-Hydroxyadipic Acid | cytosol | 1.1.1.172 | - | 21962087 Closed in the default model.
Hydrolysis of Acetyl-Lysine | H2O + Acetyl-L-Lysine -> acetate + lysine | cytosol | 3.5.1.17 | - | 21962087 Closed in the default model.
MAR06974 | [protein] + lysine -> [protein]-L-lysine + H2O | cytosol | - | - | -
MAR06975 | [protein]-L-lysine + SAM -> [protein]-N6-methyl-L-lysine + H+ + SAH | cytosol | 2.1.1.43 | (KMT2C and KMT2B) or (KMT2C and KMT2D) or KMT2E or SETD1A or SUV39H1 or DOT1L or NSD2 or KMT5B or ASH1L or KMT2A or KMT5C or SETDB2 or SETD1B or SETDB1 or SETD7 or NSD3 or SUV39H2 or NSD1 or SETMAR or EHMT1 or SETD2 or KMT5A or SMYD3 or EHMT2 | -
MAR06976 | [protein]-N6-methyl-L-lysine + SAM -> [protein]-N6,N6-dimethyl-L-lysine + H+ + SAH | cytosol | 2.1.1.43 | (KMT2C and KMT2B) or (KMT2C and KMT2D) or KMT2E or SETD1A or SUV39H1 or DOT1L or NSD2 or KMT5B or ASH1L or KMT2A or KMT5C or SETDB2 or SETD1B or SETDB1 or SETD7 or NSD3 or SUV39H2 or NSD1 or SETMAR or EHMT1 or SETD2 or KMT5A or SMYD3 or EHMT2 | -
MAR06977 | [protein]-N6,N6-dimethyl-L-lysine + SAM -> [protein]-N6,N6,N6-trimethyl-L-lysine + H+ + SAH | cytosol | 2.1.1.43 | (KMT2C and KMT2B) or (KMT2C and KMT2D) or KMT2E or SETD1A or SUV39H1 or DOT1L or NSD2 or KMT5B or ASH1L or KMT2A or KMT5C or SETDB2 or SETD1B or SETDB1 or SETD7 or NSD3 or SUV39H2 or NSD1 or SETMAR or EHMT1 or SETD2 or KMT5A or SMYD3 or EHMT2 | -
MAR06978 | [protein]-N6,N6,N6-trimethyl-L-lysine + H2O -> [protein] + H+ + N6,N6,N6-trimethyl-L-lysine | cytosol | 3.4.21.89, 3.4.-.- | SPCS1 and SPCS2 and SPCS3 and SEC11A and SEC11C | -
Formation of Homocitrulline | carbamoyl-phosphate + lysine <-> H+ + Pi + Homocitrulline | cytosol | 2.1.3.8 | - | 21962087
Acetylation of Lysine | acetyl-CoA + lysine -> CoA + H+ + Acetyl-L-Lysine | mitochondria | - | - | 21962087 Closed in the default model.
MAR04288 | AKG + H+ + lysine + NADPH -> H2O + NADP+ + saccharopine | mitochondria | 1.5.1.8 | AASS | - Closed in the default model.
MAR04667 | H2O + NAD+ + saccharopine -> 2-aminoadipate 6-semialdehyde + glutamate + H+ + NADH | mitochondria | 1.5.1.9 | AASS or SCCPDH | 235294, 4774398 Closed in the default model.
MAR04739 | 2-aminoadipate 6-semialdehyde + H2O + NAD+ -> 2 H+ + L-2-aminoadipate + NADH | mitochondria | 1.2.1.31 | ALDH7A1 | -
MAR04597 | 2-oxoadipate + glutamate <-> AKG + L-2-aminoadipate | mitochondria | 2.6.1.39 | AADAT | 8087205
MAR04668 | H2O + NADP+ + saccharopine -> 2-aminoadipate 6-semialdehyde + glutamate + H+ + NADPH | mitochondria | 1.5.1.10 | AASS | 2117549 Closed in the default model.

Genes: DLD, OGDH, DLST, AASS, AADAT, DHTKD1, OGDHL, SCCPDH, ALDH7A1, KMT2C, KMT2B, KMT2D, KMT2E, SETD1A, SUV39H1, DOT1L, NSD2, KMT5B, ASH1L, KMT2A, KMT5C, SETDB2, SETD1B, SETDB1, SETD7, NSD3, SUV39H2, NSD1, SETMAR, EHMT1, SETD2, KMT5A, SMYD3, EHMT2, SPCS1, SPCS2, SPCS3, SEC11A, SEC11C, TMLHE, SHMT2, ALDH9A1, BBOX1, PIPOX, EZH2, EZH1

Subsystem: Lysine metabolism